Pathway: Metabolic pathways - Renibacterium salmoninarum (part 3 of 7)
KEGG pathway rsa01100
Organism: Renibacterium salmoninarum (Prokaryotes > Bacteria > Actinomycetota > Renibacterium)
Derived from the reference map by orthology, which does not show that the pathway is active here.

## C5 isoprenoid biosynthesis, non-mevalonate pathway (module M00096, partly present)
7. 1-Hydroxy-2-methyl-2-butenyl 4-diphosphate <=> Isopentenyl diphosphate. 1-Hydroxy-2-methyl-2-butenyl 4-diphosphate + 2 Reduced ferredoxin + 2 H+ <=> Isopentenyl diphosphate + 2 Oxidized ferredoxin + H2O (R05884, EC 1.17.7.4). Catalysed by 4-hydroxy-3-methylbut-2-en-1-yl diphosphate reductase: RSal33209_1156.
8. Isopentenyl diphosphate <=> Dimethylallyl diphosphate. Reaction R01123. No gene is listed for this step.

## Heme biosynthesis, bacteria, glutamyl-tRNA => coproporphyrin III => heme (module M00926, partly present)
1. L-Glutamyl-tRNA(Glu) <=> (S)-4-Amino-5-oxopentanoate. Reaction R04109 (RSal33209_1218), as in step 1 of module M00846.
2. (S)-4-Amino-5-oxopentanoate <=> 5-Aminolevulinate. Reaction R02272 (RSal33209_1227), as in step 2 of module M00846.
3. 5-Aminolevulinate <=> Porphobilinogen. Reaction R00036 (RSal33209_1225), as in step 3 of module M00846.
4. Porphobilinogen <=> Hydroxymethylbilane. Reaction R00084 (RSal33209_1223), as in step 4 of module M00846.
5. Hydroxymethylbilane <=> Uroporphyrinogen III. Reaction R03165 (RSal33209_1224), as in step 5 of module M00846.
6. Uroporphyrinogen III <=> Coproporphyrinogen III. Reaction R03197 (RSal33209_1219), as in step 7 of module M00121.
7. Coproporphyrinogen III <=> Coproporphyrin III. Coproporphyrinogen III + 3 Oxygen <=> Coproporphyrin III + 3 Hydrogen peroxide (R04178, EC 1.3.3.15). Catalysed by protoporphyrinogen/coproporphyrinogen III oxidase: RSal33209_1220.
8. Coproporphyrin III <=> Fe-coproporphyrin III. Fe-coproporphyrin III + 2 H+ <=> Coproporphyrin III + Fe2+ (R11329, EC 4.99.1.9). Catalysed by protoporphyrin/coproporphyrin ferrochelatase: RSal33209_1222.
9. Fe-coproporphyrin III <=> Heme. Reaction R11522. No gene is listed for this step.

## Menaquinone biosynthesis, chorismate (+ polyprenyl-PP) => menaquinol (module M00116, partly present)
1. Chorismate <=> Isochorismate (R01717, EC 5.4.4.2). Catalysed by menaquinone-specific isochorismate synthase: RSal33209_2639.
2. Isochorismate <=> 2-Succinyl-5-enolpyruvyl-6-hydroxy-3-cyclohexene-1-carboxylate. Isochorismate + 2-Oxoglutarate <=> 2-Succinyl-5-enolpyruvyl-6-hydroxy-3-cyclohexene-1-carboxylate + CO2 (R08165, EC 2.2.1.9). Catalysed by 2-succinyl-5-enolpyruvyl-6-hydroxy-3-cyclohexene-1-carboxylate synthase: RSal33209_2643.
3. 2-Succinyl-5-enolpyruvyl-6-hydroxy-3-cyclohexene-1-carboxylate <=> (1R,6R)-6-Hydroxy-2-succinylcyclohexa-2,4-diene-1-carboxylate. Reaction R08166. No gene is listed for this step.
4. (1R,6R)-6-Hydroxy-2-succinylcyclohexa-2,4-diene-1-carboxylate <=> 2-Succinylbenzoate. 2-Succinylbenzoate + H2O <=> (1R,6R)-6-Hydroxy-2-succinylcyclohexa-2,4-diene-1-carboxylate (R04031, EC 4.2.1.113). Catalysed by o-succinylbenzoate synthase: RSal33209_1319, RSal33209_2644.
5. 2-Succinylbenzoate <=> 2-Succinylbenzoyl-CoA. ATP + 2-Succinylbenzoate + CoA <=> AMP + Diphosphate + 2-Succinylbenzoyl-CoA (R04030, EC 6.2.1.26). Catalysed by o-succinylbenzoate---CoA ligase: RSal33209_2701.
6. 2-Succinylbenzoyl-CoA <=> 1,4-Dihydroxy-2-naphthoyl-CoA. 2-Succinylbenzoyl-CoA <=> 1,4-Dihydroxy-2-naphthoyl-CoA + H2O (R07263, EC 4.1.3.36). Catalysed by naphthoate synthase: RSal33209_2700.
7. 1,4-Dihydroxy-2-naphthoyl-CoA <=> 1,4-Dihydroxy-2-naphthoate. Reaction R07262. No gene is listed for this step.
8. 1,4-Dihydroxy-2-naphthoate + all-trans-Polyprenyl diphosphate <=> Demethylmenaquinol. all-trans-Polyprenyl diphosphate + 1,4-Dihydroxy-2-naphthoate <=> Demethylmenaquinol + Diphosphate + CO2 (R10757, EC 2.5.1.74). Catalysed by 1,4-dihydroxy-2-naphthoate polyprenyltransferase: RSal33209_2702.
9. Demethylmenaquinol <=> Menaquinol. Demethylmenaquinol + S-Adenosyl-L-methionine <=> Menaquinol + S-Adenosyl-L-homocysteine (R09736, EC 2.1.1.163). Catalysed by demethylmenaquinone methyltransferase / 2-methoxy-6-polyprenyl-1,4-benzoquinol methylase: ubiE (RSal33209_2638).

## Phenylacetate degradation, phenylaxetate => acetyl-CoA/succinyl-CoA (module M00878, partly present)
1. Phenylacetic acid <=> Phenylacetyl-CoA. ATP + Phenylacetic acid + CoA <=> AMP + Diphosphate + Phenylacetyl-CoA (R02539, EC 6.2.1.30). Catalysed by phenylacetate-CoA ligase: RSal33209_2673.
2. Phenylacetyl-CoA <=> 2-(1,2-Epoxy-1,2-dihydrophenyl)acetyl-CoA. Phenylacetyl-CoA + Oxygen + NADPH + H+ <=> 2-(1,2-Epoxy-1,2-dihydrophenyl)acetyl-CoA + H2O + NADP+ (R09838, EC 1.14.13.149). Catalysed by ring-1,2-phenylacetyl-CoA epoxidase subunit PaaA: paaA (RSal33209_2662); ring-1,2-phenylacetyl-CoA epoxidase subunit PaaB: paaB (RSal33209_2661); ring-1,2-phenylacetyl-CoA epoxidase subunit PaaC: paaC (RSal33209_2660); ring-1,2-phenylacetyl-CoA epoxidase subunit PaaD: paaD (RSal33209_2659); ring-1,2-phenylacetyl-CoA epoxidase subunit PaaE: RSal33209_2658.
3. 2-(1,2-Epoxy-1,2-dihydrophenyl)acetyl-CoA <=> 2-Oxepin-2(3H)-ylideneacetyl-CoA. Reaction R09837. No gene is listed for this step.
4. 2-Oxepin-2(3H)-ylideneacetyl-CoA <=> 3-Oxo-5,6-dehydrosuberyl-CoA semialdehyde. 2-Oxepin-2(3H)-ylideneacetyl-CoA + H2O <=> 3-Oxo-5,6-dehydrosuberyl-CoA semialdehyde (R09836, EC 3.3.2.12). Catalysed by oxepin-CoA hydrolase / 3-oxo-5,6-dehydrosuberyl-CoA semialdehyde dehydrogenase: RSal33209_2681.
5. 3-Oxo-5,6-dehydrosuberyl-CoA semialdehyde <=> 3-Oxo-5,6-dehydrosuberyl-CoA. 3-Oxo-5,6-dehydrosuberyl-CoA semialdehyde + NADP+ + H2O <=> 3-Oxo-5,6-dehydrosuberyl-CoA + NADPH + H+ (R09820, EC 1.2.1.91). Catalysed by oxepin-CoA hydrolase / 3-oxo-5,6-dehydrosuberyl-CoA semialdehyde dehydrogenase: RSal33209_2681.
6. 3-Oxo-5,6-dehydrosuberyl-CoA <=> 5-Carboxy-2-pentenoyl-CoA. Reaction R09839. No gene is listed for this step.
7. 5-Carboxy-2-pentenoyl-CoA <=> (3S)-3-Hydroxyadipyl-CoA. 5-Carboxy-2-pentenoyl-CoA + H2O <=> (3S)-3-Hydroxyadipyl-CoA (R06942, EC 4.2.1.17). Catalysed by enoyl-CoA hydratase: RSal33209_1848; 3-hydroxyacyl-CoA dehydrogenase / enoyl-CoA hydratase / 3-hydroxybutyryl-CoA epimerase: RSal33209_3440.
8. (3S)-3-Hydroxyadipyl-CoA <=> 3-Oxoadipyl-CoA. (3S)-3-Hydroxyadipyl-CoA + NAD+ <=> 3-Oxoadipyl-CoA + NADH + H+ (R06941, EC 1.1.1.157, 1.1.1.35). Catalysed by 3-hydroxyacyl-CoA dehydrogenase: RSal33209_1555; 3-hydroxybutyryl-CoA dehydrogenase: RSal33209_2688; 3-hydroxyacyl-CoA dehydrogenase / enoyl-CoA hydratase / 3-hydroxybutyryl-CoA epimerase: RSal33209_3440.
9. 3-Oxoadipyl-CoA <=> Succinyl-CoA. Succinyl-CoA + Acetyl-CoA <=> CoA + 3-Oxoadipyl-CoA (R00829, EC 2.3.1.16). Catalysed by acetyl-CoA acyltransferase: RSal33209_2384.

## Shikimate pathway, phosphoenolpyruvate + erythrose-4P => chorismate (module M00022, partly present)
1. Phosphoenolpyruvate + D-Erythrose 4-phosphate <=> 2-Dehydro-3-deoxy-D-arabino-heptonate 7-phosphate. Phosphoenolpyruvate + D-Erythrose 4-phosphate + H2O <=> 2-Dehydro-3-deoxy-D-arabino-heptonate 7-phosphate + Orthophosphate (R01826, EC 2.5.1.54). Catalysed by 3-deoxy-7-phosphoheptulonate synthase: RSal33209_2514.
2. 2-Dehydro-3-deoxy-D-arabino-heptonate 7-phosphate <=> 3-Dehydroquinate. 2-Dehydro-3-deoxy-D-arabino-heptonate 7-phosphate <=> 3-Dehydroquinate + Orthophosphate (R03083, EC 4.2.3.4). Catalysed by 3-dehydroquinate synthase: RSal33209_1973.
3. 3-Dehydroquinate <=> 3-Dehydroshikimate. 3-Dehydroquinate <=> 3-Dehydroshikimate + H2O (R03084, EC 4.2.1.10). Catalysed by 3-dehydroquinate dehydratase II: RSal33209_2789.
4. 3-Dehydroshikimate <=> Shikimate. Reaction R02413. No gene is listed for this step.
5. Shikimate <=> Shikimate 3-phosphate. ATP + Shikimate <=> ADP + Shikimate 3-phosphate (R02412, EC 2.7.1.71). Catalysed by shikimate kinase: RSal33209_1974.
6. Shikimate 3-phosphate <=> 5-O-(1-Carboxyvinyl)-3-phosphoshikimate. Phosphoenolpyruvate + Shikimate 3-phosphate <=> Orthophosphate + 5-O-(1-Carboxyvinyl)-3-phosphoshikimate (R03460, EC 2.5.1.19). Catalysed by 3-phosphoshikimate 1-carboxyvinyltransferase: RSal33209_1382.
7. 5-O-(1-Carboxyvinyl)-3-phosphoshikimate <=> Chorismate. 5-O-(1-Carboxyvinyl)-3-phosphoshikimate <=> Chorismate + Orthophosphate (R01714, EC 4.2.3.5). Catalysed by chorismate synthase: RSal33209_1975.

## Tryptophan biosynthesis, chorismate => tryptophan (module M00023, partly present)
1. Chorismate <=> Anthranilate. Chorismate + Ammonia <=> Anthranilate + Pyruvate + H2O (R00985, EC 4.1.3.27). Catalysed by anthranilate synthase component I: RSal33209_2337. Alternatively: Chorismate + L-Glutamine <=> Anthranilate + Pyruvate + L-Glutamate (R00986, EC 4.1.3.27). Catalysed by anthranilate synthase component I: RSal33209_2337.
2. Anthranilate <=> N-(5-Phospho-D-ribosyl)anthranilate. N-(5-Phospho-D-ribosyl)anthranilate + Diphosphate <=> Anthranilate + 5-Phospho-alpha-D-ribose 1-diphosphate (R01073, EC 2.4.2.18). Catalysed by anthranilate phosphoribosyltransferase: RSal33209_1575.
3. N-(5-Phospho-D-ribosyl)anthranilate <=> 1-(2-Carboxyphenylamino)-1-deoxy-D-ribulose 5-phosphate (R03509, EC 5.3.1.24). Catalysed by phosphoribosyl isomerase A: RSal33209_0739.
4. 1-(2-Carboxyphenylamino)-1-deoxy-D-ribulose 5-phosphate <=> Indoleglycerol phosphate. 1-(2-Carboxyphenylamino)-1-deoxy-D-ribulose 5-phosphate <=> Indoleglycerol phosphate + CO2 + H2O (R03508, EC 4.1.1.48). Catalysed by indole-3-glycerol phosphate synthase: RSal33209_2334.
5. Indoleglycerol phosphate <=> L-Tryptophan. L-Serine + Indoleglycerol phosphate <=> L-Tryptophan + D-Glyceraldehyde 3-phosphate + H2O (R02722, EC 4.2.1.20). Catalysed by tryptophan synthase alpha chain: RSal33209_2332; tryptophan synthase beta chain: RSal33209_2333.

## Leucine degradation, leucine => acetoacetate + acetyl-CoA (module M00036, partly present)
1. L-Leucine <=> 4-Methyl-2-oxopentanoate. L-Leucine + 2-Oxoglutarate <=> 4-Methyl-2-oxopentanoate + L-Glutamate (R01090, EC 2.6.1.42). Catalysed by branched-chain amino acid aminotransferase: RSal33209_1061.
2. 4-Methyl-2-oxopentanoate + Enzyme N6-(lipoyl)lysine => [Dihydrolipoyllysine-residue (2-methylpropanoyl)transferase] S-(3-methylbutanoyl)dihydrolipoyllysine. 4-Methyl-2-oxopentanoate + Thiamin diphosphate <=> 3-Methyl-1-hydroxybutyl-ThPP + CO2 (R07601, EC 1.2.4.4). Catalysed by 2-oxoisovalerate dehydrogenase E1 component subunit alpha: RSal33209_0546, RSal33209_0568, RSal33209_1512, RSal33209_2653; 2-oxoisovalerate dehydrogenase E1 component subunit beta: RSal33209_0547, RSal33209_0569, RSal33209_1511, RSal33209_2652. Then: 3-Methyl-1-hydroxybutyl-ThPP + Enzyme N6-(lipoyl)lysine <=> [Dihydrolipoyllysine-residue (2-methylpropanoyl)transferase] S-(3-methylbutanoyl)dihydrolipoyllysine + Thiamin diphosphate (R07602, EC 1.2.4.4). Catalysed by 2-oxoisovalerate dehydrogenase E1 component subunit alpha: RSal33209_0546, RSal33209_0568, RSal33209_1512, RSal33209_2653; 2-oxoisovalerate dehydrogenase E1 component subunit beta: RSal33209_0547, RSal33209_0569, RSal33209_1511, RSal33209_2652.
3. [Dihydrolipoyllysine-residue (2-methylpropanoyl)transferase] S-(3-methylbutanoyl)dihydrolipoyllysine <=> 3-Methylbutanoyl-CoA + Enzyme N6-(dihydrolipoyl)lysine. 3-Methylbutanoyl-CoA + Enzyme N6-(dihydrolipoyl)lysine <=> CoA + [Dihydrolipoyllysine-residue (2-methylpropanoyl)transferase] S-(3-methylbutanoyl)dihydrolipoyllysine (R04097, EC 2.3.1.168). Catalysed by 2-oxoisovalerate dehydrogenase E2 component (dihydrolipoyl transacylase): RSal33209_0548, RSal33209_0570, RSal33209_2651.
4. Enzyme N6-(dihydrolipoyl)lysine <=> Enzyme N6-(lipoyl)lysine. Reaction R07618 (RSal33209_2431), as in step 6 of module M00009.
5. From the product of step 3: 3-Methylbutanoyl-CoA <=> 3-Methylcrotonyl-CoA. Reaction R04095. No gene is listed for this step.
6. 3-Methylcrotonyl-CoA <=> 3-Methylglutaconyl-CoA. ATP + 3-Methylcrotonyl-CoA + HCO3- <=> ADP + Orthophosphate + 3-Methylglutaconyl-CoA (R04138, EC 6.4.1.4). Catalysed by 3-methylcrotonyl-CoA carboxylase alpha subunit: RSal33209_0551; 3-methylcrotonyl-CoA carboxylase beta subunit: RSal33209_0550.
7. 3-Methylglutaconyl-CoA <=> (S)-3-Hydroxy-3-methylglutaryl-CoA. Reaction R02085. No gene is listed for this step.
8. (S)-3-Hydroxy-3-methylglutaryl-CoA <=> Acetoacetate. Reaction R01360. No gene is listed for this step.

## NAD biosynthesis, aspartate => quinolinate => NAD (module M00115, partly present)
1. L-Aspartate <=> Iminoaspartate. L-Aspartate + Oxygen <=> Iminoaspartate + Hydrogen peroxide (R00481, EC 1.4.3.16). Catalysed by L-aspartate oxidase: RSal33209_1519. Alternatively: L-Aspartate + NAD+ <=> Iminoaspartate + NADH + H+ (R07410, EC 1.4.1.21). Catalysed by aspartate dehydrogenase: RSal33209_3277. Alternatively: L-Aspartate + NADP+ <=> Iminoaspartate + NADPH + H+ (R07407, EC 1.4.1.21). Catalysed by aspartate dehydrogenase: RSal33209_3277.
2. Iminoaspartate <=> Quinolinate. Quinolinate + 2 H2O + Orthophosphate <=> Iminoaspartate + Glycerone phosphate (R04292, EC 2.5.1.72). Catalysed by quinolinate synthase: RSal33209_1517.
3. Quinolinate <=> Nicotinate D-ribonucleotide. Reaction R03348. No gene is listed for this step.
4. Nicotinate D-ribonucleotide <=> Deamino-NAD+. ATP + Nicotinate D-ribonucleotide <=> Diphosphate + Deamino-NAD+ (R03005, EC 2.7.7.18). Catalysed by nicotinate-nucleotide adenylyltransferase: RSal33209_3243.
5. Deamino-NAD+ <=> NAD+. ATP + Deamino-NAD+ + Ammonia <=> AMP + Diphosphate + NAD+ (R00189, EC 6.3.1.5). Catalysed by NAD+ synthase: RSal33209_3070.

## Thiamine biosynthesis, prokaryotes, AIR (+ DXP/glycine) => TMP/TPP (module M00895, partly present)
1. Sulfur-carrier protein <=> Adenylyl-[sulfur-carrier protein]. Reaction R07459. No gene is listed for this step.
2. Adenylyl-[sulfur-carrier protein] <=> Thiocarboxy-[sulfur-carrier protein]. Reaction R07461. No gene is listed for this step.
3. New starting compound: Glycine <=> Iminoglycine. Glycine + Oxygen <=> Iminoglycine + Hydrogen peroxide (R07463, EC 1.4.3.19). Catalysed by glycine oxidase: RSal33209_1209.
4. 1-Deoxy-D-xylulose 5-phosphate + Iminoglycine + Thiocarboxy-[sulfur-carrier protein] <=> 2-[(2R,5Z)-2-Carboxy-4-methylthiazol-5(2H)-ylidene]ethyl phosphate. 1-Deoxy-D-xylulose 5-phosphate + Iminoglycine + Thiocarboxy-[sulfur-carrier protein] <=> 2-[(2R,5Z)-2-Carboxy-4-methylthiazol-5(2H)-ylidene]ethyl phosphate + Sulfur-carrier protein + 2 H2O (R10247, EC 2.8.1.10). Catalysed by thiazole synthase: thiG (RSal33209_1211).
5. 2-[(2R,5Z)-2-Carboxy-4-methylthiazol-5(2H)-ylidene]ethyl phosphate <=> 2-(2-Carboxy-4-methylthiazol-5-yl)ethyl phosphate. Reaction R09977. No gene is listed for this step.
6. New starting compound: Aminoimidazole ribotide <=> 4-Amino-2-methyl-5-(phosphooxymethyl)pyrimidine. Aminoimidazole ribotide + S-Adenosyl-L-methionine <=> 4-Amino-2-methyl-5-(phosphooxymethyl)pyrimidine + 5'-Deoxyadenosine + L-Methionine + Formate + CO (R03472, EC 4.1.99.17). Catalysed by phosphomethylpyrimidine synthase: thiC (RSal33209_1078).
7. 4-Amino-2-methyl-5-(phosphooxymethyl)pyrimidine <=> 4-Amino-5-hydroxymethyl-2-methylpyrimidine diphosphate. ATP + 4-Amino-2-methyl-5-(phosphooxymethyl)pyrimidine <=> ADP + 4-Amino-5-hydroxymethyl-2-methylpyrimidine diphosphate (R04509, EC 2.7.4.7). Catalysed by hydroxymethylpyrimidine/phosphomethylpyrimidine kinase: RSal33209_3251.
8. 4-Amino-5-hydroxymethyl-2-methylpyrimidine diphosphate + 2-(2-Carboxy-4-methylthiazol-5-yl)ethyl phosphate <=> Thiamin monophosphate. 4-Amino-5-hydroxymethyl-2-methylpyrimidine diphosphate + 2-(2-Carboxy-4-methylthiazol-5-yl)ethyl phosphate <=> Thiamin monophosphate + Diphosphate + CO2 (R10712, EC 2.5.1.3). Catalysed by thiamine-phosphate pyrophosphorylase: RSal33209_1207.
9. Thiamin monophosphate <=> Thiamin diphosphate. ATP + Thiamin monophosphate <=> ADP + Thiamin diphosphate (R00617, EC 2.7.4.16). Catalysed by thiamine-monophosphate kinase: RSal33209_1785.

## Glyoxylate cycle (module M00012, partly present)
1. Acetyl-CoA + Oxaloacetate <=> Citrate. Reaction R00351 (RSal33209_1176, RSal33209_2898, RSal33209_2901, RSal33209_0824), as in step 1 of module M00009.
2. Citrate <=> cis-Aconitate. Reaction R01325 (RSal33209_2393), as in step 2 of module M00009.
3. cis-Aconitate <=> Isocitrate. Reaction R01900 (RSal33209_2393), as in step 2 of module M00009.
4. Isocitrate <=> Glyoxylate. Isocitrate <=> Succinate + Glyoxylate (R00479, EC 4.1.3.1). Catalysed by isocitrate/methylisocitrate lyase: RSal33209_0173.
5. Acetyl-CoA + Glyoxylate <=> (S)-Malate. (S)-Malate + CoA <=> Acetyl-CoA + H2O + Glyoxylate (R00472, EC 2.3.3.9). Catalysed by malate synthase: RSal33209_0170.
6. (S)-Malate <=> Oxaloacetate. Reaction R00342. No gene is listed for this step.

## Ornithine-ammonia cycle (module M00978, partly present)
1. Ammonia <=> L-Glutamine. ATP + L-Glutamate + Ammonia <=> ADP + Orthophosphate + L-Glutamine (R00253, EC 6.3.1.2). Catalysed by glutamine synthetase: RSal33209_0601, RSal33209_2447, RSal33209_2463.
2. L-Glutamine <=> Carbamoyl phosphate. 2 ATP + L-Glutamine + HCO3- + H2O <=> 2 ADP + Orthophosphate + L-Glutamate + Carbamoyl phosphate (R00575, EC 6.3.5.5). Catalysed by carbamoyl-phosphate synthase large subunit: RSal33209_1963; carbamoyl-phosphate synthase small subunit: RSal33209_1964.
3. Carbamoyl phosphate <=> L-Citrulline. Reaction R01398 (RSal33209_0781), as in step 1 of module M00844.
4. L-Citrulline <=> N-(L-Arginino)succinate. Reaction R01954 (RSal33209_0783), as in step 2 of module M00844.
5. N-(L-Arginino)succinate <=> L-Arginine. Reaction R01086 (RSal33209_0784, RSal33209_1825), as in step 3 of module M00844.
6. L-Arginine <=> CO2 + Ammonia. Reaction R13308. No gene is listed for this step.

## Glucuronate degradation, glucuronate => pyruvate + glyceraldehyde-3P (module M00061, partly present)
1. D-Glucuronate <=> D-Fructuronate. Reaction R01482. No gene is listed for this step.
2. D-Fructuronate <=> D-Mannonate. D-Mannonate + NAD+ <=> D-Fructuronate + NADH + H+ (R02454, EC 1.1.1.57). Catalysed by fructuronate reductase: RSal33209_3419.
3. D-Mannonate <=> 2-Dehydro-3-deoxy-D-gluconate. D-Mannonate <=> 2-Dehydro-3-deoxy-D-gluconate + H2O (R05606, EC 4.2.1.8). Catalysed by mannonate dehydratase: rspA (RSal33209_3418).
4. 2-Dehydro-3-deoxy-D-gluconate <=> 2-Dehydro-3-deoxy-6-phospho-D-gluconate. ATP + 2-Dehydro-3-deoxy-D-gluconate <=> ADP + 2-Dehydro-3-deoxy-6-phospho-D-gluconate (R01541, EC 2.7.1.45). Catalysed by 2-dehydro-3-deoxygluconokinase: RSal33209_0830.
5. 2-Dehydro-3-deoxy-6-phospho-D-gluconate <=> Pyruvate + D-Glyceraldehyde 3-phosphate. 2-Dehydro-3-deoxy-6-phospho-D-gluconate <=> D-Glyceraldehyde 3-phosphate + Pyruvate (R05605, EC 4.1.2.14). Catalysed by 2-dehydro-3-deoxyphosphogluconate aldolase / (4S)-4-hydroxy-2-oxoglutarate aldolase: RSal33209_0834.

## Pantothenate biosynthesis, valine/L-aspartate => pantothenate (module M00119, partly present)
1. L-Valine <=> 3-Methyl-2-oxobutanoic acid. Reaction R01214 (RSal33209_1061), as in step 5 of module M00019.
2. 3-Methyl-2-oxobutanoic acid <=> 2-Dehydropantoate. 5,10-Methylenetetrahydrofolate + 3-Methyl-2-oxobutanoic acid + H2O <=> Tetrahydrofolate + 2-Dehydropantoate (R01226, EC 2.1.2.11). Catalysed by 3-methyl-2-oxobutanoate hydroxymethyltransferase: RSal33209_2464.
3. 2-Dehydropantoate <=> (R)-Pantoate. Reaction R02472. No gene is listed for this step.
4. New starting compound: L-Aspartate <=> beta-Alanine. L-Aspartate <=> beta-Alanine + CO2 (R00489, EC 4.1.1.11, 4.1.1.15). Catalysed by aspartate 1-decarboxylase: RSal33209_2226; glutamate decarboxylase: RSal33209_2078.
5. (R)-Pantoate + beta-Alanine <=> Pantothenate. ATP + (R)-Pantoate + beta-Alanine <=> AMP + Diphosphate + Pantothenate (R02473, EC 6.3.2.1). Catalysed by pantoate--beta-alanine ligase: RSal33209_3206.

## Fatty acid biosynthesis, initiation (module M00082, partly present)
1. Acetyl-CoA <=> Malonyl-CoA. ATP + Acetyl-CoA + HCO3- <=> ADP + Orthophosphate + Malonyl-CoA (R00742, EC 6.4.1.2). Catalysed by acetyl-CoA/propionyl-CoA/long-chain acyl-CoA carboxylase, biotin carboxylase, biotin carboxyl carrier protein: RSal33209_2957.
2. Malonyl-CoA <=> Malonyl-[acyl-carrier protein]. Malonyl-CoA + Acyl-carrier protein <=> CoA + Malonyl-[acyl-carrier protein] (R01626, EC 2.3.1.39). Catalysed by [acyl-carrier-protein] S-malonyltransferase: RSal33209_1102.
3. From the substrate of step 1: Acetyl-CoA <=> Acetyl-[acyl-carrier protein]. Reaction R01624. No gene is listed for this step.
4. Acetyl-[acyl-carrier protein] + Malonyl-[acyl-carrier protein] <=> Acetoacetyl-[acp]. Acetyl-[acyl-carrier protein] + Malonyl-[acyl-carrier protein] <=> Acetoacetyl-[acp] + CO2 + Acyl-carrier protein (R04355, EC 2.3.1.179). Catalysed by 3-oxoacyl-[acyl-carrier-protein] synthase II: RSal33209_1099, RSal33209_3095.
Alternative to steps 3-4: Acetyl-CoA + Malonyl-[acyl-carrier protein] <=> Acetoacetyl-[acp]. Acetyl-CoA + Malonyl-[acyl-carrier protein] <=> Acetoacetyl-[acp] + CoA + CO2 (R10707, EC 2.3.1.180). Catalysed by 3-oxoacyl-[acyl-carrier-protein] synthase III: RSal33209_0082, RSal33209_0083, RSal33209_1101.

## Molybdenum cofactor biosynthesis, GTP => molybdenum cofactor (module M00880, partly present)
1. GTP <=> (8S)-3',8-Cyclo-7,8-dihydroguanosine 5'-triphosphate. GTP + S-Adenosyl-L-methionine + Reduced acceptor <=> (8S)-3',8-Cyclo-7,8-dihydroguanosine 5'-triphosphate + 5'-Deoxyadenosine + L-Methionine + Acceptor (R09394, EC 4.1.99.22). Catalysed by GTP 3',8-cyclase: RSal33209_0678.
2. (8S)-3',8-Cyclo-7,8-dihydroguanosine 5'-triphosphate <=> Precursor Z. (8S)-3',8-Cyclo-7,8-dihydroguanosine 5'-triphosphate + H2O <=> Precursor Z + Diphosphate (R11372, EC 4.6.1.17). Catalysed by cyclic pyranopterin monophosphate synthase: RSal33209_0694.
3. Precursor Z <=> Molybdopterin. Precursor Z + 2 Thiocarboxy-[sulfur-carrier protein] <=> Molybdopterin + 2 Sulfur-carrier protein (R09395, EC 2.8.1.12). Catalysed by molybdopterin synthase catalytic subunit: RSal33209_0696.
4. Molybdopterin <=> Adenylated molybdopterin. Reaction R09726. No gene is listed for this step.
5. Adenylated molybdopterin <=> Molybdoenzyme molybdenum cofactor. Adenylated molybdopterin + Molybdate <=> Molybdoenzyme molybdenum cofactor + AMP + H2O (R09735, EC 2.10.1.1). Catalysed by molybdopterin molybdotransferase: moeA.1 (RSal33209_0506), moeA.2 (RSal33209_0693).

## Adenine ribonucleotide degradation, AMP => Urate (module M00958, partly present)
1. AMP <=> IMP. Reaction R00181. No gene is listed for this step.
2. IMP <=> Inosine. IMP + H2O <=> Inosine + Orthophosphate (R01126, EC 3.1.3.5). Catalysed by 5'-nucleotidase: RSal33209_3402.
3. From the substrate of step 1: AMP <=> Adenosine. AMP + H2O <=> Adenosine + Orthophosphate (R00183, EC 3.1.3.5). Catalysed by 5'-nucleotidase: RSal33209_3402.
4. Adenosine <=> Inosine. Adenosine + H2O <=> Inosine + Ammonia (R01560, EC 3.5.4.4). Catalysed by adenosine deaminase: RSal33209_0327; purine-nucleoside/S-methyl-5'-thioadenosine phosphorylase / adenosine deaminase: RSal33209_2490.
5. Inosine <=> Hypoxanthine. Inosine + Orthophosphate <=> Hypoxanthine + alpha-D-Ribose 1-phosphate (R01863, EC 2.4.2.1). Catalysed by purine-nucleoside phosphorylase: RSal33209_2964; purine-nucleoside/S-methyl-5'-thioadenosine phosphorylase / adenosine deaminase: RSal33209_2490.
6. Hypoxanthine <=> Xanthine. Reaction R01768 or R01769. No gene is listed for this step.
7. Xanthine <=> Urate. Reaction R02103 or R02107. No gene is listed for this step.

## Phenylalanine biosynthesis, chorismate => phenylpyruvate => phenylalanine (module M00024, partly present)
1. Chorismate <=> Prephenate (R01715, EC 5.4.99.5). Catalysed by chorismate mutase: RSal33209_1655.
2. Prephenate <=> Phenylpyruvate. Prephenate <=> Phenylpyruvate + H2O + CO2 (R01373, EC 4.2.1.51). Catalysed by prephenate dehydratase: RSal33209_3228.
3. Phenylpyruvate <=> L-Phenylalanine. L-Phenylalanine + 2-Oxoglutarate <=> Phenylpyruvate + L-Glutamate (R00694, EC 2.6.1.1, 2.6.1.9). Catalysed by aspartate aminotransferase: RSal33209_0658; histidinol-phosphate aminotransferase: RSal33209_0567, RSal33209_0735.

## Tyrosine biosynthesis, chorismate => HPP => tyrosine (module M00025, partly present)
1. Chorismate <=> Prephenate. Reaction R01715 (RSal33209_1655), as in step 1 of module M00024.
2. Prephenate <=> 3-(4-Hydroxyphenyl)pyruvate. Prephenate + NAD+ <=> 3-(4-Hydroxyphenyl)pyruvate + CO2 + NADH + H+ (R01728, EC 1.3.1.12). Catalysed by prephenate dehydrogenase: RSal33209_2591.
3. 3-(4-Hydroxyphenyl)pyruvate <=> L-Tyrosine. L-Tyrosine + 2-Oxoglutarate <=> 3-(4-Hydroxyphenyl)pyruvate + L-Glutamate (R00734, EC 2.6.1.1, 2.6.1.9). Catalysed by aspartate aminotransferase: RSal33209_0658; histidinol-phosphate aminotransferase: RSal33209_0567, RSal33209_0735.

## C10-C20 isoprenoid biosynthesis, bacteria (module M00364, partly present)
1. Dimethylallyl diphosphate + Isopentenyl diphosphate <=> Geranyl diphosphate. Dimethylallyl diphosphate + Isopentenyl diphosphate <=> Diphosphate + Geranyl diphosphate (R01658, EC 2.5.1.1). Catalysed by geranylgeranyl diphosphate synthase, type I: RSal33209_2509.
2. Geranyl diphosphate + Isopentenyl diphosphate <=> trans,trans-Farnesyl diphosphate. Geranyl diphosphate + Isopentenyl diphosphate <=> Diphosphate + trans,trans-Farnesyl diphosphate (R02003, EC 2.5.1.10). Catalysed by geranylgeranyl diphosphate synthase, type I: RSal33209_2509.
3. trans,trans-Farnesyl diphosphate + Isopentenyl diphosphate <=> Geranylgeranyl diphosphate. trans,trans-Farnesyl diphosphate + Isopentenyl diphosphate <=> Diphosphate + Geranylgeranyl diphosphate (R02061, EC 2.5.1.29). Catalysed by geranylgeranyl diphosphate synthase, type I: RSal33209_2509.

## Methionine degradation (module M00035, partly present)
1. L-Methionine <=> S-Adenosyl-L-methionine. Orthophosphate + Diphosphate + S-Adenosyl-L-methionine <=> ATP + L-Methionine + H2O (R00177, EC 2.5.1.6). Catalysed by S-adenosylmethionine synthetase: RSal33209_1956.
2. S-Adenosyl-L-methionine <=> S-Adenosyl-L-homocysteine. Reaction R04858. No gene is listed for this step.
3. S-Adenosyl-L-homocysteine <=> L-Homocysteine. S-Adenosyl-L-homocysteine + H2O <=> Adenosine + L-Homocysteine (R00192, EC 3.13.2.1). Catalysed by adenosylhomocysteinase: RSal33209_3011.
4. L-Serine + L-Homocysteine <=> L-Cystathionine. L-Serine + L-Homocysteine <=> L-Cystathionine + H2O (R01290, EC 4.2.1.22). Catalysed by cystathionine beta-synthase: RSal33209_0896.

## Histidine degradation, histidine => N-formiminoglutamate => glutamate (module M00045, partly present)
1. L-Histidine <=> Urocanate. L-Histidine <=> Urocanate + Ammonia (R01168, EC 4.3.1.3). Catalysed by histidine ammonia-lyase: RSal33209_1321.
2. Urocanate <=> 4-Imidazolone-5-propanoate. 4-Imidazolone-5-propanoate <=> Urocanate + H2O (R02914, EC 4.2.1.49). Catalysed by urocanate hydratase: RSal33209_1322.
3. 4-Imidazolone-5-propanoate <=> N-Formimino-L-glutamate. 4-Imidazolone-5-propanoate + H2O <=> N-Formimino-L-glutamate (R02288, EC 3.5.2.7). Catalysed by imidazolonepropionase: RSal33209_1325.
4. N-Formimino-L-glutamate <=> N-Formyl-L-glutamate. Reaction R02286. No gene is listed for this step.
5. N-Formyl-L-glutamate <=> L-Glutamate. Reaction R00525. No gene is listed for this step.

## Assimilatory sulfate reduction, sulfate => H2S (module M00176, partly present)
1. Sulfate <=> Adenylyl sulfate. ATP + Sulfate <=> Diphosphate + Adenylyl sulfate (R00529, EC 2.7.7.4). Catalysed by sulfate adenylyltransferase subunit 1: RSal33209_2616, RSal33209_2617; sulfate adenylyltransferase subunit 2: RSal33209_2618.
2. Adenylyl sulfate <=> 3'-Phosphoadenylyl sulfate. Reaction R00509. No gene is listed for this step.
3. 3'-Phosphoadenylyl sulfate <=> Sulfite. Thioredoxin + 3'-Phosphoadenylyl sulfate <=> Thioredoxin disulfide + Sulfite + Adenosine 3',5'-bisphosphate (R02021, EC 1.8.4.8). Catalysed by phosphoadenosine phosphosulfate reductase: RSal33209_2619.
4. Sulfite <=> Hydrogen sulfide. Hydrogen sulfide + 6 Oxidized ferredoxin + 3 H2O <=> Sulfite + 6 Reduced ferredoxin + 6 H+ (R00859, EC 1.8.7.1). Catalysed by sulfite reductase (ferredoxin): RSal33209_2621.

## Homoprotocatechuate degradation, homoprotocatechuate => 2-oxohept-3-enedioate (module M00533, partly present)
1. 3,4-Dihydroxyphenylacetate <=> 2-Hydroxy-5-carboxymethylmuconate semialdehyde. Reaction R03303. No gene is listed for this step.
2. 2-Hydroxy-5-carboxymethylmuconate semialdehyde <=> 5-Carboxymethyl-2-hydroxymuconate. 2-Hydroxy-5-carboxymethylmuconate semialdehyde + NAD+ + H2O <=> 5-Carboxymethyl-2-hydroxymuconate + NADH + H+ (R04418, EC 1.2.1.60). Catalysed by 5-carboxymethyl-2-hydroxymuconic-semialdehyde dehydrogenase: RSal33209_1504.
3. 5-Carboxymethyl-2-hydroxymuconate <=> 5-Carboxy-2-oxohept-3-enedioate. Reaction R04379. No gene is listed for this step.
4. 5-Carboxy-2-oxohept-3-enedioate <=> 2-Hydroxyhepta-2,4-dienedioate. 5-Carboxy-2-oxohept-3-enedioate <=> 2-Hydroxyhepta-2,4-dienedioate + CO2 (R04380, EC 4.1.1.68). Catalysed by 5-oxopent-3-ene-1,2,5-tricarboxylate decarboxylase / 2-hydroxyhepta-2,4-diene-1,7-dioate isomerase: RSal33209_1507.
5. 2-Hydroxyhepta-2,4-dienedioate <=> 2-Oxohept-3-enedioate. 2-Oxohept-3-enedioate <=> 2-Hydroxyhepta-2,4-dienedioate (R04134, EC 5.3.3.-). Catalysed by 5-oxopent-3-ene-1,2,5-tricarboxylate decarboxylase / 2-hydroxyhepta-2,4-diene-1,7-dioate isomerase: RSal33209_1507.

## Isoleucine biosynthesis, pyruvate => 2-oxobutanoate (module M00535, partly present)
1. Pyruvate <=> (R)-2-Methylmalate. Reaction R07399. No gene is listed for this step.
2. (R)-2-Methylmalate <=> 2-Methylmaleate. (R)-2-Methylmalate <=> 2-Methylmaleate + H2O (R03896, EC 4.2.1.35). Catalysed by 3-isopropylmalate/(R)-2-methylmalate dehydratase large subunit: RSal33209_1790; 3-isopropylmalate/(R)-2-methylmalate dehydratase small subunit: RSal33209_1789.
3. 2-Methylmaleate <=> D-erythro-3-Methylmalate. 2-Methylmaleate + H2O <=> D-erythro-3-Methylmalate (R03898, EC 4.2.1.35). Catalysed by 3-isopropylmalate/(R)-2-methylmalate dehydratase large subunit: RSal33209_1790; 3-isopropylmalate/(R)-2-methylmalate dehydratase small subunit: RSal33209_1789.
4. D-erythro-3-Methylmalate <=> 2-Oxobutanoate. 2-Oxobutanoate + CO2 + NADH + H+ <=> D-erythro-3-Methylmalate + NAD+ (R00994, EC 1.1.1.85). Catalysed by 3-isopropylmalate dehydrogenase: RSal33209_1060.

## Trehalose biosynthesis, D-glucose-1P => trehalose (module M00565, partly present)
1. D-Glucose 1-phosphate <=> ADP-glucose. ATP + D-Glucose 1-phosphate <=> Diphosphate + ADP-glucose (R00948, EC 2.7.7.27). Catalysed by glucose-1-phosphate adenylyltransferase: RSal33209_2080.
2. ADP-glucose <=> Amylose. Reaction R02421. No gene is listed for this step.
3. Amylose <=> Starch (R02110, EC 2.4.1.18). Catalysed by 1,4-alpha-glucan branching enzyme: RSal33209_0428.
4. Starch <=> Maltodextrin. Starch + n H2O <=> (n+1) Maltodextrin (R11261, EC 3.2.1.68). Catalysed by isoamylase: RSal33209_1717.
5. Maltodextrin <=> 1-alpha-D-[(1->4)-alpha-D-Glucosyl](n-1)-alpha-D-glucopyranoside. Reaction R01824. No gene is listed for this step.
6. 1-alpha-D-[(1->4)-alpha-D-Glucosyl](n-1)-alpha-D-glucopyranoside <=> alpha,alpha-Trehalose. Reaction R11256. No gene is listed for this step.

## Ketone body biosynthesis, acetyl-CoA => acetoacetate/3-hydroxybutyrate/acetone (module M00088, partly present)
1. Acetyl-CoA <=> Acetoacetyl-CoA. Reaction R00238 (RSal33209_2072, RSal33209_2109, RSal33209_2196, RSal33209_3441, RSal33209_2384), as in step 28 of module M00087.
2. Acetoacetyl-CoA + Acetyl-CoA <=> (S)-3-Hydroxy-3-methylglutaryl-CoA. Reaction R01978. No gene is listed for this step.
3. (S)-3-Hydroxy-3-methylglutaryl-CoA <=> Acetoacetate + Acetyl-CoA. Reaction R01360. No gene is listed for this step.
4. Acetoacetate <=> (R)-3-Hydroxybutanoate. (R)-3-Hydroxybutanoate + NAD+ <=> Acetoacetate + NADH + H+ (R01361, EC 1.1.1.30). Catalysed by 3-hydroxybutyrate dehydrogenase: RSal33209_3111.
5. From the product of step 3: Acetoacetate <=> Acetone. Acetoacetate <=> Acetone + CO2 (R01366, EC 4.1.1.4). Catalysed by acetoacetate decarboxylase: RSal33209_0180.

## Thiamine salvage pathway, HMP/HET => TMP (module M00899, partly present)
1. 5-(2-Hydroxyethyl)-4-methylthiazole <=> 4-Methyl-5-(2-phosphooxyethyl)thiazole. Reaction R04448. No gene is listed for this step.
2. New starting compound: 4-Amino-5-hydroxymethyl-2-methylpyrimidine <=> 4-Amino-2-methyl-5-(phosphooxymethyl)pyrimidine. ATP + 4-Amino-5-hydroxymethyl-2-methylpyrimidine <=> ADP + 4-Amino-2-methyl-5-(phosphooxymethyl)pyrimidine (R03471, EC 2.7.1.49). Catalysed by hydroxymethylpyrimidine/phosphomethylpyrimidine kinase: RSal33209_3251.
3. 4-Amino-2-methyl-5-(phosphooxymethyl)pyrimidine <=> 4-Amino-5-hydroxymethyl-2-methylpyrimidine diphosphate. Reaction R04509 (RSal33209_3251), as in step 7 of module M00895.
4. 4-Amino-5-hydroxymethyl-2-methylpyrimidine diphosphate + 4-Methyl-5-(2-phosphooxyethyl)thiazole <=> Thiamin monophosphate. 4-Amino-5-hydroxymethyl-2-methylpyrimidine diphosphate + 4-Methyl-5-(2-phosphooxyethyl)thiazole <=> Diphosphate + Thiamin monophosphate (R03223, EC 2.5.1.3). Catalysed by thiamine-phosphate pyrophosphorylase: RSal33209_1207.

## Guanine ribonucleotide degradation, GMP => Urate (module M00959, partly present)
1. GMP <=> Guanosine. GMP + H2O <=> Guanosine + Orthophosphate (R01227, EC 3.1.3.5). Catalysed by 5'-nucleotidase: RSal33209_3402.
2. Guanosine <=> Guanine. Guanosine + Orthophosphate <=> Guanine + alpha-D-Ribose 1-phosphate (R02147, EC 2.4.2.1). Catalysed by purine-nucleoside phosphorylase: RSal33209_2964; purine-nucleoside/S-methyl-5'-thioadenosine phosphorylase / adenosine deaminase: RSal33209_2490.
3. Guanine <=> Xanthine. Reaction R01676. No gene is listed for this step.
4. Xanthine <=> Urate. Reaction R02103 or R02107. No gene is listed for this step.
